Pathway: Proteasome - Rhodococcus sp. H-CA8f
KEGG pathway rhoh03050
Organism: Rhodococcus sp. H-CA8f (Prokaryotes > Bacteria > Actinomycetota > Rhodococcus)
The steps and any description are KEGG's general ones. This genome's genes are matched to them by orthology.
Only part of this genome's gene assignments is listed here.
Class: Genetic Information Processing > Folding, sorting and degradation

[Genes]
  prcA (CPI83_14200): (GenBank) proteasome subunit alpha [K03432; EC 3.4.25.1]
  prcB (CPI83_14195): (GenBank) proteasome subunit beta 2 [K03433; EC 3.4.25.1]
  arc (CPI83_14170): proteasome-associated ATPase [K13527]
